L-alanine degradation I in an organism or community that the file does not name
Subsystem of GCA_002222615.2 (dienerlab/2026_strain_course), a genome-scale metabolic model of an organism or community that the file does not name. It holds 6 reactions and 3 genes.

1. alanine racemase (rxn00283_c0), EC 5.1.1.10, 5.1.1.1
   L-Alanine <=> D-Alanine  (cytosol)
   Genes: CP022412_2_1374 or CP022412_2_1404 or CP022412_2_3005

2. glutamine racemase (rxn00417_c0), EC 5.1.1.10, 5.1.1.1
   L-Glutamine <=> D-Glutamine  (cytosol)
   Genes: CP022412_2_1374 or CP022412_2_1404 or CP022412_2_3005

3. serine racemase (rxn00425_c0), EC 5.1.1.10, 5.1.1.1
   L-Serine <=> D-Serine  (cytosol)
   Genes: CP022412_2_1374 or CP022412_2_1404 or CP022412_2_3005

4. ornithine racemase (rxn00472_c0), EC 5.1.1.10, 5.1.1.1
   Ornithine <=> D-Ornithine  (cytosol)
   Genes: CP022412_2_1374 or CP022412_2_1404 or CP022412_2_3005

5. 2-Amino-3-mercaptopropionic acid racemase (rxn00652_c0), EC 5.1.1.10, 5.1.1.1
   L-Cysteine <=> D-Cysteine  (cytosol)
   Genes: CP022412_2_1374 or CP022412_2_1404 or CP022412_2_3005

6. amino-acid racemase (rxn05955_c0), EC 5.1.1.10, 5.1.1.1
   L-Amino acid <=> D-Amino acid  (cytosol)
   Genes: CP022412_2_1374 or CP022412_2_1404 or CP022412_2_3005